One subsystem of 431947.7 (emmamglass/PATHGENN), a genome-scale metabolic model of Porphyromonas gingivalis ATCC 33277: 15 reactions and 15 genes.
The model file names no subsystems; reactions are grouped by the subsystem or pathway that their identifiers have in BiGG, VMH, KEGG or MetaCyc, so a group may be only a fragment of its pathway.
The model names genes by KEGG entries, such as pgt:PGTDC60_0506. These are probably homologs, not this organism's own genes.

1. ARGININE-DEIMINASE-RXN, EC 3.5.3.6
   L-Arginine + H2O -> Citrulline + NH3  (cytosol)
   Genes: pgt:PGTDC60_0506

2. L-erythro-4-Hydroxyglutamate:NAD+ oxidoreductase, EC 1.5.1.12, 1.5.99.8
   4-Hydroxy-L-glutamate + NADH + 2 H+ <-> L-4-Hydroxyglutamatesemialdehyde + H2O + NAD  (cytosol)
   Genes: pgn:PGN_1401

3. 4-Guanidinobutanamide amidohydrolase, EC 3.5.1.4
   4-Guanidinobutanamide + H2O -> 4-Guanidinobutanoate + NH3  (cytosol)
   Genes: vei:Veis_0353 or lagg:B0E33_10030

4. L-Ornithine:2-oxo-acid aminotransferase, EC 2.6.1.13
   Ornithine + 2-Oxoglutarate <-> L-Glutamate + L-Glutamate5-semialdehyde  (cytosol)
   Genes: pgn:PGN_1403

5. L-Glutamate 5-semialdehyde:NAD+ oxidoreductase, EC 1.2.1.88, 1.5.1.12
   L-Glutamate5-semialdehyde + H2O + NAD <-> NADH + L-Glutamate + 2 H+  (cytosol)
   Genes: pgn:PGN_1401

6. Amino-Acid N-Acetyltransferase, EC 2.3.1.1
   Acetyl-CoA + L-Glutamate -> N-Acetyl-L-glutamate + CoA + H+  (cytosol)
   Genes: arw:MB46_08615

7. L-erythro-4-Hydroxyglutamate:2-oxoglutarate aminotransferase, EC 2.6.1.1, 2.6.1.23
   (2S,4R)-2-amino-4-hydroxypentanedioate + 2-Oxoglutarate <-> (2R)-2-hydroxy-4-oxopentanedioate + L-Glutamate  (cytosol)
   Genes: metz:METMT2_0222

8. ARGDC, EC 4.1.1.19
   L-Arginine + H+ <-> CO2 + Agmatine  (cytosol)
   Genes: pgi:PG_0903

9. AGMATINE-DEIMINASE-RXN, EC 3.5.3.12
   Agmatine + H2O -> N-Carbamoylputrescine + NH3  (cytosol)
   Genes: pgi:PG_1424 or pgn:PGN_0257

10. N-Carbamoylputrescine amidohydrolase, EC 3.5.1.53
   N-Carbamoylputrescine + H2O + 2 H+ -> CO2 + NH3 + Putrescine  (cytosol)
   Genes: pgn:PGN_0256

11. Acetyl-Coa:Putrescine N-Acetyltransferase, EC 2.3.1.57
   Putrescine + Acetyl-CoA -> N-Acetylputrescine + CoA + H+  (cytosol)
   Genes: pgn:PGN_1389

12. Creatinine iminohydrolase, EC 3.5.4.1, 3.5.4.21
   Creatinine + H2O + H+ <-> N-Methylhydantoin + NH3  (cytosol)
   Genes: loki:Lokiarch_40350

13. carboxyspermidine carboxy-lyase (spermidine-forming), EC 4.1.1.-, 4.1.1.96
   (2S)-2-amino-5-[(3-aminopropyl)amino]pentanoate + H+ -> Spermidine + CO2  (cytosol)
   Genes: pgn:PGN_0265

14. carboxynorspermidine carboxy-lyase (norspermidine-forming), EC 4.1.1.-, 4.1.1.96
   (2S)-2-amino-4-[(3-aminopropyl)amino]butanoate + H+ -> Bis(3-aminopropyl)amine + CO2  (cytosol)
   Genes: pgn:PGN_0265

15. Carbamoyl-phosphate:L-ornithine carbamoyltransferase, EC 2.1.3.3
   Ornithine + Carbamoylphosphate -> Phosphate + H+ + Citrulline  (cytosol)
   Genes: csci:HDCHBGLK_00892

Genes: pgt:PGTDC60_0506, pgn:PGN_1389, pgn:PGN_1401, pgi:PG_1424, pgn:PGN_0257, vei:Veis_0353, lagg:B0E33_10030, pgn:PGN_1403, pgn:PGN_0256, pgi:PG_0903, arw:MB46_08615, loki:Lokiarch_40350, pgn:PGN_0265, metz:METMT2_0222, csci:HDCHBGLK_00892

Subsystem: Arginine and proline metabolism